One subsystem of blankName (saracardoso/Metabolic_Models), a genome-scale metabolic model of Homo sapiens: 1497 reactions.

- H+ [extracellular] + inositol-1-phosphate [extracellular] → H+ [cytosol] + inositol-1-phosphate [cytosol]. Transport of Myo-Inositol 1-Phosphate, Proton Symport, no gene assigned. PMID 8145081. Closed in the default model.
Boundary reactions, extracellular, closed by default: benzo[a]pyrene; naphthalene; aflatoxin B1; trichloroethene; bromobenzene; 7,12-dimethylbenz[a]anthracene; 1-nitronaphthalene; 1,1-dichloroethylene; 1,2-dibromoethane; chylomicron; SMCFA-blood-pool; heptylic acid; undecylic acid; NEFA blood pool in; NEFA blood pool out; phospholipids extracellular pool; PNP; lactose; heme; dihydroneopterin; biocytin; heparan sulfate proteoglycan; hyaluronan biosynthesis, precursor 1; LPL; ADP-ribose; chitin-component; 10-formyl-THF; 10-formyl-THF-glu(5); 10-formyl-THF-glu(6); 10-formyl-THF-glu(7); fatty acid pool; 24R,25-dihyoxyvitamin D2; (24R)-24,25-dihydroxycalciol; 4-nitrocatechol; 4-hydroxy-tolbutamide; 4-nitrophenyl-sulfate; pentaglutamyl-folate(THF); 6beta-hydroxytestosterone; hexaglutamyl-folate(THF); heptaglutamyl-folate(THF); N-acetylglucosamine; acetylcholine; sialyl(1,3)-sialyl(2,6)-galactosylgloboside; sialyl(2,3)-sialyl(2,6)-galactosylgloboside; VI3NeuAc-nLc6Cer; alpha-pinene-oxide; (+)-alpha-pinene; bilirubin-monoglucuronoside; coumarin; deoxyadenosine; digalactosylceramidesulfate; deoxyribose; aflatoxin B1-exo-8,9-epoxide; ebastine; hydroxylated-ebastine; III3Fuc-nLc6Cer; glycolipid; fucacgalfucgalacglcgalgluside heparan sulfate; IV3NeuAc,III3Fuc-nLc4Cer; IV3Neu5Ac,III4Fuc-Lc4Cer; fucfuc132galacglcgal14acglcgalgluside heparan sulfate; fucfucfucgalacglcgal14acglcgalgluside heparan sulfate; lacto-N-fucopentaosyl-III-ceramide; fucgalfucgalacglcgalgluside heparan sulfate; fucosyl-galactosylgloboside; galfuc12gal14acglcgalgluside heparan sulfate; galfucgalacglcgal14acglcgalgluside heparan sulfate; (5-L-glutamyl)-L-amino acid; GD1c; GP1c; GP1calpha; GQ1balpha; guanine; umbelliferone; 6-hydroxypaclitaxel; IDP; maltose; maltotriose; 3-mercaptolactate-cysteine-disulfide; nifedipine; hydroxy-nifedipine; hydroxide; (1R,2S)-naphthalene 1,2-oxide; [protein]-L-lysine; perillyl alcohol; starch structure 1; starch structure 2; paclitaxel; tolbutamide; trehalose; 3,5,3-triiodothyronine-4-sulfate; testosterone sulfate; tyramine-O-sulfate; 12-hydroxydodecanoic acid; 14-hydroxytetradecanoic acid; 16-hydroxyhexadecanoic acid; galactosylglycerol; phenylacetylglycine; itaconate; D-ribulose; hyodeoxycholate; glycodeoxycholate; 4-nitrophenyl-phosphate; 5-L-gamma-glutamyl; agmatine; G00022; G00032; N-acetyl-D-mannosamine; spermine dialdehyde; G00082; G00083; n5m2masn; glcnac-alpha-1,4-core 2; eumelanin; core 5; core 7; core 8; 4-hydroxyretinoic acid; dolichol; albumin; Fatty Acid 9-Cis-Retinol; ceramide-1P pool; (4Z,7Z,10Z,13Z,16Z)-DPA; Ley Glycolipid; Leb Glycolipid; Glycogen, Structure 5 (Glycogenin-2[1,4-Glc]); (6Z,9Z)-octadecadienoic acid; TAG-VLDL pool; (9Z,12Z,15Z,18Z,21Z)-TPA; (9Z,12Z,15Z,18Z)-TTA; cholest-5-ene-3beta,7alpha,27-triol; 6-[(1S,2R)-1,2-dihydroxy-3-triphosphooxypropyl]-7,8-dihydropterin; CTP; glycerone; dTMP; dTTP; isomaltose; gamma-glutamyl-beta-cyanoalanine; gamma-glutamyl-3-aminopropiononitrile; GM2; prostaglandin H2; prostaglandin I2; dTDP; L-3-cyanoalanine; antichymotrypsin; apoA1; fibrinogen; haptoglobin; plasminogen; prothrombin.
Boundary reactions, extracellular, closed by default: reverse triiodthyronine; prostaglandin B1; prostaglandin C1; prostaglandin C2; prostaglandin G2; malonyl-CoA; eicosanoyl-CoA; CoA; 3-oxodocosanoyl-CoA; spermine monoaldehyde; spermidine monoaldehyde 2; spermidine dialdehyde; spermidine monoaldehyde 1; maltopentaose; beta-casomorphin; beta-casomorphin (1-6); neocasomorphin; neocasomorphin (1-5); apelin-13; apelin-(1-12); maltoheptaose; maltononaose; kinetensin 1-8; neuromedin N; neuromedin N(1-4); kinetensin 1-3; kinetensin 4-8; N-acetyl-seryl-aspartyl-lysyl-proline; N-acetyl-seryl-aspartate; lysyl-proline; UDP-galactose; D-galactosyl-N-acylsphingosine; alloxan; alpha-CEHC-glucuronide; 3-carboxy-alpha-chromanol; Malonyl Carnitine; Succinyl Carnitine; Lauroyl Carnitine; Tetradecadienoyl Carnitine; D-alanyl-D-alanine; Beta-Glucans; Beta Glucan-Glycocholate Complex; Beta Glucan-Taurocholic Acid Complex; Beta Glucan-Taurodeoxycholic Acid Complex; Glycyl-Glycine; Gums; Guar Gum-Deoxyxholic Acid Complex; Guar Gum-Glycocholate Complex; Guar Gum-Taurocholic Acid Complex; Leucyl-Glycine; Pectin; Pectin-Deoxycholic Acid Complex; Pectin-Glycocholate Complex; Pectin-Taurocholic Acid Complex; Psyllium; Psillium-Glycocholic Acid Complex; Psyllium-Taurocholic Acid Complex; Psyllium-Taurodeoxycholic Acid Complex; S-Sulfo-L-Cysteine; cysteamine; dephospho-CoA; hypotaurine; phosphopantetheine; pantetheine; 5-methylthioadenosine; AICAR; N-carbamoyl-L-aspartate; xanthosine-5-phosphate; palmitoleoyl-carnitine; 3-Methyl-Thio-Propionate; 21-hydroxypregnenolone; 2-oxoadipate; dihydrothymine; 5(S)-HPETE; Acetyl-L-Lysine; Acetyl-Threonine; 2-Hydroxyadipic Acid; 19-Hydroxyandrost-4-Ene-3,17-Dione; N-acetylmethionine; lipoxin B4; N-acetyl-L-alanine; N-acetyl-L-asparagine; 5,12,20-TriHETE; (9E)-octadecenoylcarnitine; N-formimino-L-glutamate; homocarnosine; 20-COOH-LTB4; 20-OH-LTB4; inositol-1-phosphate; N-acetyl-L-aspartate; N-(omega)-hydroxyarginine; saccharopine; Cia-5,8, Tetradecadienoic Acid; threonate; 10-HETE; Acetyl Isoleucine (Chemspider Id: 9964364); N-Acetylleucine; Acetylhomoserine; Phenylacetylglycine_phacgly; N-acetyl-L-glutamate; Glycerol 2-Phosphate; L-cysteate; OAA; Phenyllactate; maltotetraose; Alanyl-Arginyl-Cysteine; Alanyl-Arginyl-Glycine; Alanyl-Asparaginyl-Leucine; Alanyl-Glycyl-Lysine; Alanyl-Histidyl-Alanine; Alanyl-Lysine-Threonine; Arginyl-Alanyl-Alanine; Arginyl-Alanine-Phenylalanine; Arginyl-Alanyl-Threonine; Arginyl-Arginine; Arginyl-Arginyl-Lysine; Arginyl-Arginyl-Metheonine; Arginyl-Cystinyl-Glycine; Arginyl-Cystinyl-Serine; Arginyl-Glutamyl-Glutamate; Arginyl-Glutamyl-Proline; Arginyl-Glycyl-Glycine; Arginyl-Histidyl-Threonine; Arginyl-Leucyl-Phenylalanine; Arginyl-Lysyl-Aspartate; Arginyl-Phenylalanine-Arginine; Arginyl-Prolyl-Methionine; Arginyl-Prolyl-Threonine; Arginyl-Seryl-Serine; Argtyrval; Arginyl-Valyl-Cysteine; Arginyl-Valyl-Tryptophan; Asparaginyl-Asparaginyl-Arginine; Asparaginyl-Cysteinyl-Cysteine; Asparaginyl-Methionyl-Proline; Asparaginyl-Phenylalanyl-Aspartate; Asparaginyl-Phenylalanyl-Cysteine; Asparaginyl-Tyrosyl-Glycine; Asparaginyl-Tyrosyl-Phenylalanine; Asparaginyl-Tyrosyl-Threonine; Asparaginyl-Alanyl-Arginine; Aspartyl-Asparaginyl-Glutamate; Aspartyl-Glutamate; Aspartyl-Glutamyl-Proline; Aspartyl-Glutamyl-Tryptophan; Aspartyl-Histidyl-Cysteine; Aspartyl-Histidyl-Proline; Aspartyl-Lysyl-Glutamate; Aspartyl-Lysyl-Histidine; Aspartyl-Methionyl-Aspartate.
Boundary reactions, extracellular, closed by default: Aspartyl-Prolyl-Lysine; Aspartyl-Valyl-Asparagine; Cystyl-Asparaginyl-Methionine; Cystyl-Aspartyl-Phenylalanine; Cystyl-Cysteine; Cystyl-Glutaminyl-Methionine; Cystyl-Glutamyl-Histidine; Cystyl-Glutamyl-Tryptophan; Cystyl-Leucyl-Threonine; Cystyl-Seryl-Methionine; Cystyl-Tyrosyl-Asparagine; Glutaminyl-Asparaginyl-Glutamine; Glutaminyl-Histidyl-Histidine; Glutaminyl-Histidyl-Lysine; Glutaminyl-Lysyl-Lysine; Glutaminyl-Lysyl-Tryptophan; Glutaminyl-Prolyl-Glutamate; Glutaminyl-Tryptophanyl-Glutamate; Glutaminyl-Tyrosyl-Leucine; Glutaminyl-Arginyl-Leucine; Glutaminyl-Asparaginyl-Leucine; Glutamyl-Glutamate; Glutamyl-Isoleucyl-Lysine; Glutamyl-Leucine; Glutamyl-Methionine; Glutamyl-Methioninyl-Histidine; Glutamyl-Threonine; Glutamyl-Threonyl-Lysine; Glutamyl-Tryptophanyl-Alanine; Glycyl-Histidyl-Asparagine; Glycyl-Histidyl-Lysine; Glycyl-Lysyl-Cysteine; Glycyl-Lysyl-Phenylalanine; Glycyl-Tyrosyl-Lysine; Glycyl-Valyl-Histidine; Histidyl-Arginyl-Cysteine; Histidyl-Arginyl-Serine; Histidyl-Aspartate; Histidyl-Cystyl-Cysteine; Histidyl-Glutaminyl-Alanine; Histidyl-Glutamate; Histidyl-Glutamyl-Glutamine; Histidyl-Lysyl-Lysine; Histidyl-Histidyl-Lysine; Histidyl-Lysyl-Alanine; Histidyl-Lysyl-Glutamate; Histidyl-Lysyl-Isoleucine; Histidyl-Lysyl-Threonine; Histidyl-Lysyl-Valine; Histidyl-Methionine; Histidyl-Methionyl-Glutamine; Histidyl-Phenylalanyl-Arginine; Histidyl-Prolyl-Lysine; Histidyl-Tryptophanyl-Histidine; Isoleucyl-Arginyl-Isoleucine; Isoleucyl-Asparaginyl-Histidine; Isolecyl-Aspartate; Isolecyl-Glutaminyl-Glutamate; Isolecyl-Glycyl-Arginine; Isolecyl-Prolyl-Lysine; Isolecyl-Seryl-Arginine; Isolecyl-Tryptophanyl-Tyrosine; Leucyl-Alanyl-Arginine; Leucyl-Asparaginyl-Aspartate; Leucyl-Aspartyl-Lysine; Leucyl-Leucyl-Tryptophan; Leucyl-Proline; Leucyl-Prolyl-Arginine; Leucyl-Seryl-Tryptophan; Leucyl-Tryptophan; Leucyl-Tryptophanyl-Arginine; Leucyl-Tyrosyl-Tyrosine; Leucyl-Valine; Lysyl-Arginyl-Leucine; Lysyl-Cysteinyl-Histidine; Lysyl-Glutaminyl-Phenylalanine; Lysyl-Glutamyl-Glutamate; Lysyl-Lysyl-Lysine; Lysyl-Phenylalanyl-Isoleucine; Lysyl-Tryptophanyl-Arginine; Lysyl-Tyrosyl-Isoleucine; Lysyl-Valyl-Phenylalanine; Lysyl-Valyl-Tryptophan; Methionyl-Arginyl-Leucine; Methionyl-Asparaginyl-Tyrosine; Methionyl-Glutaminyl-Tyrosine; Methionyl-Glycyl-Arginine; Methionyl-Histidyl-Lysine; Methionyl-Methionyl-Isoleucine; Methionyl-Phenylalanyl-Arginine; Methionyl-Tryptophanyl-Phenylalanine; Phenylalanyl-Asparaginyl-Methionine; Phenylalanyl-Aspartate; Phenylalanyl-Glutaminyl-Phenylalanine; Phenylalanyl-Leucine; Phenylalanyl-Leucyl-Aspartate; Phenylalanyl-Leucyl-Histidine; Phenylalanyl-Lysyl-Alanine; Phenylalanyl-Lysyl-Proline; Phenylalanyl-Phenylalanine; Phenylalanyl-Phenylalaninyl-Asparagine; Phenylalanyl-Phenylalaninyl-Threonine; Phenylalanyl-Prolyl-Arginine; Phenylalanyl-Seryl-Tryptophan; Phenylalanyl-Threonyl-Lysine; Phenylalanyl-Tryptophanyl-Leucine; Phenylalanyl-Tyrosine; Phenylalanyl-Tyrosinyl-Glutamine; Phenylalanyl-Tyrosinyl-Lysine; Prolyl-Arginyl-Aspartate; Prolyl-Arginyl-Cysteine; Prolyl-Asparaginyl-Cysteine; Prolyl-Cysteine; Prolyl-Glutaminyl-Proline; Prolyl-Glutamatsyl-Lysine; Prolyl-Histidine; Prolyl-Histidyl-Tyrosine; Prolyl-Leucyl-Arginine; Prolyl-Lysyl-Proline; Prolyl-Phenylalanine; Prolyl-Prolyl-Arginine; Prolyl-Prolyl-Proline; Prolyl-Tryptophanyl-Lysine; Prolyl-Tryptophanyl-Threonine; Prolyl-Valyl-Glutamine; Seryl-Arginyl-Alanine; Seryl-Arginyl-Tryptophan; Seryl-Cysteinyl-Arginine; Seryl-Glycyl-Glutamate; Seryl-Lysyl-Histidine; Seryl-Phenylalanyl-Lysine; Seryl-Tryptophanyl-Histidine; Threonyl-Arginyl-Tyrosine; Threonyl-Asparaginyl-Tyrosine; Threonyl-Glutaminyl-Glutamate; Threonyl-Glutaminyl-Tyrosine; Threonyl-Histidinyl-Histidine; Threonyl-Isoleucyl-Arginine; Threonyl-Methionyl-Arginine; Threonyl-Phenylalanyl-Arginine; Threonyl-Seryl-Arginine; Threonyl-Threonyl-Arginine; Threonyl-Tyrosyl-Methionine; Tryptophanyl-Alanyl-Proline; Tryptophanyl-Arginyl-Alanine; Tryptophanyl-Aspartyl-Aspartate; Tryptophanyl-Glutaminyl-Glutamine; Tryptophanyl-Glutamyl-Glycine; Tryptophanyl-Glutamyl-Leucine; Tryptophanyl-Glutamyl-Proline.
Boundary reactions, extracellular, closed by default: Tryptophanyl-Glutamyl-Tyrosine; Tryptophanyl-Glycyl-Leucine; Tryptophanyl-Glycyl-Phenylalanine; Tryptophanyl-Glycyl-Valine; Tryptophanyl-Histidyl-Methionine; Tryptophanyl-Isoleucyl-Lysine; Tryptophanyl-Isoleucyl-Tryptophan; Tryptophanyl-Leucyl-Valine; Tryptophanyl-Lysine; Tryptophanyl-Methionyl-Arginine; Tryptophanyl-Methionyl-Valine; Tryptophanyl-Phenylalanine; Tryptophanyl-Prolyl-Glycine; Tryptophanyl-Prolyl-Leucine; Tryptophanyl-Prolyl-Valine; Tryptophanyl-Seryl-Tyrosine; Tryptophanyl-Threonyl-Glutamate; Tryptophanyl-Threonyl-Isoleucine; Tryptophanyl-Threonyl-Tyrosine; Tryptophanyl-Tyrosyl-Glutamine; Tryptophanyl-Tyrosyl-Tyrosine; Tryptophanyl-Valyl-Aspartate; Tyrosyl-Alanine; Tyrosyl-Alaninyl-Phenylalanine; Tyrosyl-Arginyl-Glutamate; Tyrosyl-Arginyl-Serine; Tyrosyl-Aspartyl-Arginine; Tyrosyl-Cysteinyl-Glycine; Tyrosyl-Cysteinyl-Threonine; Tyrosyl-Glutamate; Tyrosyl-Leucyl-Arginine; Tyrosyl-Phenylalanyl-Tyrosine; Tyrosyl-Threonine; Tyrosyl-Tryptophanyl-Phenylalanine; Tyrosyl-Tyrosine; Tyrosyl-Valyl-Methionine; Valyl-Arginyl-Glycine; Valyl-Histidyl-Asparagine; Valyl-Leucyl-Phenylalanine; Valyl-Lysyl-Tyrosine; Valyl-Phenylalanyl-Arginine; Valyl-Prolyl-Tryptophan; Valyl-Seryl-Arginine; Valyl-Tryptophanyl-Phenylalanine; Valyl-Tryptophanyl-Valine; Valyl-Valine; Tryptophanyl-Glycyl-Aspartate; Hexanoate (N-C6:0); core 4; glcnac-alpha-1,4-core 1; de-Fuc form of PA6 (wo peptide linkage); creatine-phosphate; cis-aconitate; O-methylhippurate; 5beta-cholestane-3alpha,7alpha,26-triol; Glycylleucine; Glycyl-Phenylalanine; D-glucarate; maltohexaose; 2-methylbutyrylglycine; 3-methylcrotonoylglycine; N-Acetyl-Tyrosine; Vanil-Lactate; N-Acetylvanilalanine; 2-Hydroxy-3-Methyl-Valerate; 2-Methyl-3-Hydroxy-Butyrate; 3-Methyl-Glutaconate; 3-Methyl-Glutarate; Propionyl-Glycine; Mevalonate-Lactone; Tiglyl Glycine; Glutaconate; 3-Hydroxyisovaleric Acid; 5-Hydroxyhexanoic Acid; 7-Hydroxy-Octanoate; Ethylmalonic Acid; Hexanoyl-Glycine; Methyl-Succinate; Suberyl-Glycine; Trans,Cis,Cis-2,11,14-Eicosatrienoic Acid; isobutyrylglycine; succinate semialdehyde; 16alpha-hydroxydehydroepiandrosterone; 2-hydroxyestradiol-17beta; 2-methoxyestrone; cholesterol-ester-palm; 15-deoxy-prostaglandin J2; tryptamine; N-methylsalsolinol; S-adenosylmethioninamine; apoB100; apoC2; apoC3; 4-S-Glutathionyl-5,6-Dihydroxyindoline; 5-S-Cysteinyldopamine; 6,7-dihydroxy-1,2,3,4-tetrahydroisoquinoline; 1,2-dehydrosalsolinol; GD3; GD2; GD1a; 5-S-cysteinyldopa; GM1b; GD1b; GT1b; 3-Dehydrochenodeoxychollyc acid; 7oxo-3alpha-hydroxy-5beta-cholan-24-oic acid; 3-Dehydrocholic acid; 3oxo-7alpha,12alpha-Dihydroxy-5beta-cholan-24-oic acid; 3-dehydro-Deoxycholate; 3-dehydro-Lithocholate; Cholic acid-24glucuronide, CA-24G; Cholic acid 3-sulfate; Chenodeoxycholic acid-24glucuronide, CDCA-24G; Chenodeoxycholic acid-3glucuronide, CDCA-3G; Deoxycholic acid-24glucuronide, CDA-24G; Deoxycholic acid-3glucuronide, CDA-3G; Deoxycholic acid 3-sulfate; Glycocholic acid 3-sulfate; Glycochenodeoxycholic acid 3-sulfate; Glycodeoxycholic acid 3-sulfate; Glycoursodeoxycholic acid 3-sulfate; Hyocholic acid-24glucuronide, HCA-24G; Hyocholic acid-6glucuronide, HCA-6G; Hyodeoxycholic acid-24glucuronide, HDCA-24G; Hyodeoxycholic acid-6glucuronide, HDCA-6G; Hyocholic acid; gamma-Muricholate; Lithocholic acid-24glucuronide, CDCA-24G; Lithocholic acid-3glucuronide, CDCA-3G; Lithocholic acid 3-sulfate; Taurocholic acid 3-sulfate; Taurochenodeoxycholic acid 3-sulfate; Taurodeoxycholic acid 3-sulfate; Taurohyocholic acid; N-(3alpha,6alpha,7alpha-Trihydroxy-5beta-cholan-24-oyl)taurine; Tauroursodeoxycholic acid 3-sulfate; 13,31-O-Didesmethyl-tacrolimus; 13-O-desmethyl tacrolimus, 13-DMT or M-I; 13,15-O-didesmethyl tacrolimus; 15,31-O-Didesmethyl-tacrolimus; 15-DMT or M-III, 15-O-desmethyl tacrolimus; 1-hydroxy S-ibuprofen; 1-hydroxy S-ibuprofen-glucuronide; 1'-OH-midazolam-glucuronide; 1'-OH-midazolam; 2-hydroxy-atorvastatin-acid / ortho-hydroxy-atorvastatin acid; 2-hydroxy-atorvastatin-acyl-glucuronide; 2-hydroxy-atorvastatin-lactone / ortho-hydroxy-atorvastatin lactone; 2-hydroxy-R-ibuprofen; 2-hydroxy-S-ibuprofen; 2-hydroxy S-ibuprofen-glucuronide; 31-DMT or M-II, 31-O-desmethyl tacrolimus; 3'-alpha,5'beta-dihydroxy-pravastatin / 3'-alpha5'beta6'beta-trihydroxy pravastatin; 3',5'-dihydrodiol-simvastatin-lactone form.
Boundary reactions, extracellular, closed by default: 3-hydroxy R-ibuprofen; 3-hydroxy S-ibuprofen; 3-hydroxy S-ibuprofen-glucuronide; 3''-hydroxy-lovastatin acid form; 3'-hydroxy-simvastatin-acid form; 3-alpha-iso-pravastatin; 3-hydroxy-acetaminophen; 4-beta-OH-gliclazide; 4-hydroxy-atorvastatin-acid / para-hydroxy-atorvastatin acid; 4-OH-midazolam-glucuronide; 4-OH-midazolam; 3-keto-5,6,-dihydroxy-pravastatin; 5,6-epoxy-3-alpha-iso-pravastatin; 5-hydroxy-fluvastatin; 5-hydroxy-fluvastatin-glucuronide; 6-alpha-OH-gliclazide; 6-beta-OH-gliclazide; 6-beta-OH-gliclazide-glucuronide; 6'-beta-carboxy-simvastatin-acid form; 6-epipravastatin; 6'-beta-hydroxy-lovastatin lactone form; 6'-beta-hydroxy-methyl-simvastatin-acid form; 6'-beta-hydroxy simvastatin acid; 6'-exomethylene-lovastatin-acid form; 6'-exomethylene-lovastatin lactone form; 6-hydroxy-fluvastatin; 6-hydroxy-fluvastatin-glucuronide; 7-alpha-OH-gliclazide; 7-beta-OH-gliclazide; 7-beta-OH-gliclazide-glucuronide; 7-hydroxy-3-alpha-iso-pravastatin; Acetaminophen glucuronide; acetaminophen-glutathione-conjugate; AM1A4N (cyclosporine); AM1Ac (cyclosporine); AM1A (cyclosporine); AM1AL (cyclosporine); AM1c4N9 (cyclosporine); AM1c9 (cyclosporine); AM1c (cyclosporine); AM1c-glucuronide (cyclosporine); AM1 (cyclosporine); AM4N9 (cyclosporine); AM4N (cyclosporine); atorvastatin-acid; R-carboxy ibuprofen; S-carboxy ibuprofen; S-carboxy ibuprofen glucuronide; carboxy-gliclazide; cerivastatin; cerivastatin-M1; cerivastatin-M23; cerivastatin-M24; cyclosporine-sulphate; cysteine-conjugate-acetaminophen; N-desisopropyl-fluvastatin; dehydro-gliclazide; 31-O-Desmethyl,19-Hydroxy,37, 39-Epoxy-tacrolimus; des-isopropyl-dihydro-fluvastatin-tetranor; des-isopropyl-dihydro-fluvastatin-tetranor-glucuronide; glucuronide-conjugate of 3-methoxy-acetaminophen; Gliclazide; glucuronide-thiomethyl-acetaminophen conjugate; ibuprofen-S; ibuprofen acyl glucuronide; 3'-hydroxy-iso-delta-4',5'-hydroxy acid form of lovastatin; Losartan-E3174/ losartan-M6; Losartan; Losartan-N1-glucuronide; Losartan-M1; Losartan-M2; Losartan-M4 (glucuronide derivative); Losartan-M5; Losartan-N2-glucuronide / Losartan-M7; lovastatin lactone form; Midazolam-glucuronide; acetaminophen-mercapturate-conjugate/N-acetyl-cysteine-acetaminophen; Methyl-hydroxy-gliclazide; N-desmethyl-rosuvastatin; lactone form of nifedipine; Nitropyridine metabolite of nifedipine; oxypurinol-1-riboside; oxypurinol-7-riboside; des-isoproylpropionic-acid-fluvastatin; pitavastatin; pitavastatin-lactone; pitavastatin-M3; pravastatin glucuronide; rosuvastatin; rosuvastatin-5S-lactone; sulphate-conjugate-3-methoxy-acetaminophen; simvastatin lactone form; simvastatin dihydroxy acid form; sulphate-conjugate of thiomethyl-acetaminophen; threo-isomer of fluvastain; trans-lactone-fluvastatin; Torasemide; Torasemide-M1; Torasemide-M3; Torasemide-M5; triol metabolite of pravastatin; thiomethyl-sulphoxide-acetaminophen-glucuronide; thiomethyl-sulphoxide-acetaminophen-sulphate; 1-alpha,25-dihydroxyvitamin D2; 1-acylglycerol-chylomicron pool; 1,2-diacylglycerol-VLDL pool; fatty acid-uptake pool; (11Z,14Z)-eicosadienoic acid; (13Z)-octadecenoic acid; (7Z)-octadecenoic acid; 10,13,16,19-docosatetraenoic acid; 7-palmitoleic acid; 8,11-eicosadienoic acid; 9-heptadecylenic acid; nonadecylic acid; tridecylic acid; ximenic acid; bile-PC pool; carbonate; 20-hydroxy-arachidonate; xenobiotics; N-formyl-L-glutamate; tauro-hyodeoxycholic acid.
Boundary reactions, extracellular, both ways: 4-(n-nitrosomethylamino)-1-(3-pyridyl)-1-butanone; TAG-extraction; propanoate; butyrate; valeric acid; hexanoic acid; octanoic acid; nonanoic acid; decanoic acid; glucose; linoleate; linolenate; phytanic acid; histidine; isoleucine; leucine; lysine; methionine; phenylalanine; threonine; tryptophan; valine; H2O; O2; VLDL; HDL; LDL; chylomicron remnant; VLDL remnant; HDL remnant; LDL remnant; CO2; alanine; asparagine; glutamine; tyrosine; cysteine; arginine; glycine; proline; serine; aspartate; glutamate; Pi; NH3; sulfate; urate; Fe2+; HCO3-; H+; choline; ethanolamine; glycerol; acetate; ornithine; sulfite; methylimidazoleacetic acid; 4-aminobutyrate; dopamine; noradrenaline; 5-hydroxy-L-tryptophan; adrenaline; Fe3+; D-aspartate; D-alanine; ethanol; 5-formyl-THF; H2S; 1-methylnicotinamide; thiamin-P; thiamin-PPP; biotin; keratan sulfate I; keratan sulfate I, degradation product 1; keratan sulfate II (core 2-linked); keratan sulfate II (core 4-linked); chondroitin sulfate A (GalNAc4S-GlcA) proteoglycan; chondroitin sulfate B - dermatan sulfate (IdoA2S-GalNAc4S) proteoglycan; chondroitin sulfate C (GalNAc6S-GlcA) proteoglycan; chondroitin sulfate D (GlcNAc6S-GlcA2S) proteoglycan; chondroitin sulfate E (GalNAc4,6diS-GlcA) proteoglycan; hyaluronate; de-Fuc form of PA6; PA6; n2m2nmasn; sialyl-Tn antigen; disialyl-T antigen; estradiol-17beta 3-glucuronide; sarcosine; acetoacetate; pyruvate; (R)-3-hydroxybutanoate; L-lactate; D-lactate; mannose; xylitol; fructose; galactose; nicotinate; riboflavin; pyridoxine; pantothenate; folate; retinol; iodide; nitrite; chloride; alpha-tocopherol; alpha-tocotrienol; gamma-tocopherol; gamma-tocotrienol; ITP; dITP; ascorbate; thiamin; hydrogen-cyanide; homoserine; leukotriene F4; oxalate; lipoic acid; glucosamine; selenate; 2-acetyl-1-alkyl-sn-glycero-3-phosphocholine; 1-organyl-2-lyso-sn-glycero-3-phosphocholine; citrulline; D-xylose; glycophosphatidylinositol-(GPI)-anchored-protein-precursor; 13-cis-retinoyl-glucuronide; 25-hydroxyvitamin D2; calcidiol; 2-hydroxybutyrate; 2-methylcitrate; 3,4-dihydroxyphenylethyleneglycol; L-dopa; cGMP; L-3-amino-isobutanoate; D-3-amino-isobutanoate; 4-hydroxy-debrisoquine; 4-hydroxyphenylacetate; isocaproic-aldehyde; 4-pyridoxate; 5-alpha-dihydrotestosterone; 5alpha-dihydrotestosterone-glucuronide; 5alpha-dihydrotestosterone-sulfate; pentaglutamyl-folate(DHF); 5-hydroxy-omeprazole; 5-methyl-THF; hexaglutamyl-folate(DHF); heptaglutamyl-folate(DHF); L-arabitol.
Boundary reactions, extracellular, both ways: acetaldehyde; acetone; type III A glycolipid; type IIIAb; 3,8-LD1; disialylgalactosylgloboside; adenine; adenosine; ADP; ADP-ribose-2-phosphate; etiocholan-3alpha-ol-17-one 3-glucuronide; 1-alkyl-2-lysoglycerol-3-phosphocholine; AKG; beta-alanine; aldosterone; AMP; androsterone; androsterone-glucuronide; antipyrine; 20alpha-hydroxy-4-pregnen-3-one; aquacob(III)alamin; L-arabinose; bilirubin-bisglucuronoside; bilirubin; cAMP; beta-carotene; (-)-trans-carveol; cys-gly; cholate; glycocholate; taurocholate; glycochenodeoxycholate; taurochenodeoxycholate; cholesterol; citrate; CMP; CO; creatine; cytosine; L-carnitine; cortisol; corticosterone; cytidine; deoxycytidine; debrisoquin; deoxyguanosine; dehydroascorbic acid; dehydroepiandrosterone sulfate; dihydrofolate; deoxyinosine; edaravone; 2,6-dimethylheptanoyl-carnitine; dopamine-3-O-sulfate; deoxyuridine; estradiol-17beta; 16-glucuronide-estriol; estrone-glucuronide; estrone 3-sulfate; formate; fucfucfucgalacglc13galacglcgal14acglcgalgluside heparan sulfate; 6-deoxy-L-galactose; gal-glcnac-gal-globoside; galgalfucfucgalacglcgalacglcgal14acglcgalgluside heparan sulfate; galgalgalthcrm heparan sulfate; globoside; GD1beta; GDP; betaine; glycerate; GMP; GQ1b; guanosine; GT1a; GSSG; GSH; GTP; H2O2; 4-hydroxy-17beta-estradiol; hypoxanthine; IMP; inositol; inosine; cystine; leukotriene A4; leukotriene B4; leukotriene C4; LTD4; leukotriene E4; limonene; methanol; L-metanephrine; methylglyoxal; NAD+; NADP+; nicotinamide; NO; norepinephrine sulfate; O2-; 9-O-acetylated-GD3; 9-O-acetylated-GT3; omeprazole; phenylacetylglutamine; progesterone; prostaglandin D2; prostaglandin E1; prostaglandin E2; prostaglandin F2alpha; pyridoxamine; pyridoxal; ribitol; retinoate; retinoyl-glucuronide; ribose; (S)-3-sulfolactate; sphingosylphosphorylcholine; sphinganine-1-phosphate; sphingosine-1-phosphate; serotonin; succinate; sucrose; D-tagatose; taurine; thiocyanate; THF; thymine; thymidine; thyroxine; triiodothyronine; testosterone; testosterone glucuronide; thiosulfate; thromboxane A2; UDP; UMP; uracil; urea; uridine; UTP; vitamin D2; vitamin D3; 19-hydroxytestosterone; maltodecaose; XTP; estriol; etiocholanolone; D-ornithine; D-arginine; ADP-glucose; ADP-mannose; creatinine.
Boundary reactions, extracellular, both ways: glucose-1,6-bisphosphate; L-iduronic acid; D-glucitol; G00086; orotate; pyridoxal-phosphate; xanthurenate; homovanillate; G00040; G00079; V3(NeuAc)2-Gb5Cer; coproporphyrin I; coproporphyrin III; gpi_sig; dgpi_prot heparan sulfate; dem2emgacpail_prot heparan sulfate; 3-deoxy-D-glycero-D-galacto-2-nonulosonic acid; mem2emgacpail_prot heparan sulfate; m3gacpail_prot heparan sulfate; spermine; glycogen; adrenic acid; eicosanoate; arachidonate; ATP; DPA; DHA; 1,2-diacylglycerol-LD-TAG pool; dihomo-gamma-linolenate; omega-3-arachidonic acid; elaidate; (S)-Glycerate; glycogenin G4G7; Glycogen, Structure 4 (Glycogenin-1,6-{2[1,4-Glc], [1,4-Glc]}); palmitate; palmitolate; cerotic acid; histamine; margaric acid; lignocerate; gamma-linolenate; 2-lysolecithin pool; 1-acylglycerol-3P pool; nervonic acid; stearate; oleate; PC-LD pool; PE-LD pool; PG-CL pool; Phytanate; PS-LD pool; pentadecylic acid; retinyl-ester; stearidonic acid; (6Z,9Z,12Z,15Z,18Z,21Z)-THA; (6Z,9Z,12Z,15Z,18Z)-TPA; EPA; myristic acid; cis-vaccenic acid; cholesterol-ester pool; cholest-5-ene-3beta,7alpha,24(S)-triol; cholest-5-ene-3beta,7alpha,25-triol; 4-aminobutanal; dGMP; dGTP; DHAP; FAD; formaldehyde; glucose-1-phosphate; 3-keto-beta-D-galactose; lactose-6-phosphate; 3-ketolactose; uroporphyrinogen I; coproporphyrinogen I; GM1; PRPP; UDP-glucose; CDP; antitrypsin; MAM00186s; chitobiose; Chenodeoxycholate; taurolithocholate; glycolithocholate; tauroursodeoxycholate; glycoursodeoxycholate; sulfochenodeoxycholate; lithocholate; ursodeoxycholate; sulfoglycolithocholate; sulfotaurolithocholate; prostaglandin A1; prostaglandin A2; prostaglandin B2; prostaglandin E3; prostaglandin F1alpha; hypothiocyanite; Cyanosulfurous Acid Anion; Cyanate; 2,3-cyclic-UMP; 3-UMP; kinetensin; kinetensin 1-7; hypochlorite; nitryl-chloride; gamma-CEHC-glucuronide; gamma-carboxyethyl-hydroxychroman; ceramide pool; hepoxilin A3; 3-Hydroxy Butyryl Carnitine; 3-Hydroxydodecanoylcarnitine; 3-Hydroxydecanoylcarnitine; 3-Hydroxyhexadecenoylcarnitine; 3-Hydroxyhexadecanoylcarnitine; 3-Hydroxy-Isovaleryl Carnitine; 3-Hydroxyoctadecadienoylcarnitine; 3-Hydroxyoctadecanoyl Carnitine; 3-Hydroxy-Tetradecanoyl Carnitine; 3-Hydroxy Tetradecenoyl-7-Carnitine; 3-Hydroxy Trans7,10-Hexadecadienoyl Carnitine; 3-Hydroxy Trans5,8Tetradecadienoyl Carnitine; Decanoyl Carnitine; Sebacoyl Carnitine; Dodecanedioyl Carnitine; Hexadecanedioic Acid Mono-L-Carnitine Ester; O-butanoylcarnitine; Tiglyl Carnitine; Glutaryl Carnitine; Hexanoyl Carnitine; Adipoyl Carnitine; L-octanoylcarnitine; Suberyl Carnitine; cis-erucic acid; behenic acid; Docosanedioicacid; Isovaleryl Carnitine; trans-4-hydroxy-L-proline; carnosine; 3alpha,12alpha-dihydroxy-5beta-cholanate; Glycylsarcosine; Leucylleucine; taurodeoxycholate; FMN; ubiquinone; ubiquinol; 4-hydroxyphenylpyruvate; 3-methyl-2-oxobutyrate; 2-oxo-3-methylvalerate; 4-methyl-2-oxopentanoate; 5-oxoproline.
Boundary reactions, extracellular, both ways: SAH; anthranilate; 2-phospho-D-glycerate; 5-hydroxyindoleacetate; 3-ureidopropionate; phosphocholine; L-cystathionine; dCMP; dimethylglycine; ethanolamine-phosphate; sn-glycerol-3-PC; glyceraldehyde; guanidinoacetate; homocysteine; isocitrate; 4-hydroxy-2-quinolinecarboxylic acid; L-2-aminoadipate; kynurenine; PEP; quinolinate; xanthosine; 3-phospho-D-glycerate; 3-hydroxyanthranilate; UDP-glucuronate; 3-hydroxy-L-kynurenine; nicotinate ribonucleotide; orotidine-5-phosphate; sn-glycerol-3-phosphate; argininosuccinate; O-acetylcarnitine; O-propanoylcarnitine; (6Z,9Z)-octadecadienoylcarnitine; octadecenoylcarnitine(5); stearoylcarnitine; L-palmitoylcarnitine; 8,9-EET; 12(S)-HPETE; 15(S)-HPETE; 15-Keto-Prostaglandin F2A; 4-hydroxyphenyllactate; 3-hydroxyisobutyrate; hydracrylate; 3-(3-Hydroxy-Phenyl)Propionate Hydroxy Derivative Glucuronide; 3-Methylhistidine; 3-ureidoisobutyrate; 4-acetamidobutanoate; gamma-butyrobetaine; 5,6-Dihydrouracil; provitamin D3; Acetyl-Glycine; N-acetylornithine; Adipic Acid; SAM; biliverdin; (S)-2-aminobutanoate; 13(S)-HPODE; 5(S)-HETE; prostaglandin J2; lipoxin A4; anandamide; 5,6-EET; 11,12-EET; 14,15-EET; 9(10)-EpOME; 12(13)-EpOME; 6-oxo-prostaglandin F1alpha; beta-hydroxy-beta-methylbutyrate; 3-O-methyldopa; 6-trans-LTB4; 15(S)-HETrE; 15-deoxy-PGD2; androsterone sulfate; 15(S)-HEPE; leukotriene B5; 14,15-DiHETE; cortisone; Dodecanedioic Acid; methylmalonate; Hexadecanediocacid; homogentisate; Homocitrulline; hexanoyl-CoA; linoleic-carnitine; L-pipecolate; (R)-mevalonate; L-hydroxylysine; Sebacicacid; Suberic Acid; N6,N6,N6-trimethyl-L-lysine; tetradecenoylcarnitine(5); thromboxane B2; urocanate; 1-Vaccenoyl-Cholesterol, Cholesterol-Ester (18:1, Delta 11); 1-Linoleoyl-Cholesterol, Cholesterol-Ester (18:2, Delta 9, 12); 1-Gamma-Linolenoyl-Cholesterol, Cholesterol-Ester (18:3, Delta 6, 9, 12); Cholesteryl Arachidonate, Cholesterol-Ester (20:4, Delta 5,8,11,14); 1-Timnodnoyl-Cholesterol, Cholesterol-Ester (20:5, Delta 5,8,11,14,17); Cholesteryl Docosahexanoate, Cholesterol-Ester (22:6, Delta 4,7,10,13,16,19); 3-(3-Hydroxy-Phenyl)Propionate; 3-methoxytyramine; 5-aminolevulinate; D-Arabitol; allantoin; cis-gondoic acid; lauric acid; glycolate; phenylacetate; 3-phosphoserine; (9E)-tetradecenoic acid; hippurate; benzoate; P-Cresol; P-Cresol Sulfate; normetanephrine; 16alpha-hydroxyestrone; retinal; L-Prolinylglycine; dihydrobiopterin; tetrahydrobiopterin; SM pool; L-Homocystine; F1alpha; N-acetylgalactosamine; N-acetylneuraminate; azelaic acid; glycogenin G4G4; 3alpha,7alpha-dihydroxy-5beta-cholestanate; 3alpha,7alpha,12alpha-trihydroxy-5beta-cholestanate; 7alpha-hydroxycholest-4-en-3-one; 7alpha,12alpha-dihydroxycholest-4-en-3-one; 7-Ketolithocholate; 2-oxobutyrate; D-gluconic acid; fumarate; Glycylproline; malate; PPi; indoleacetate; NH4+; galactitol; glucuronate; putrescine; spermidine; xanthine; 4-hydroxybenzoate; 3,4-dihydroxyphenylacetate; phenylpyruvate; tyramine; 2-hydroxyphenylacetate; lanosterol.
Boundary reactions, extracellular, both ways: vanillylmandelate; glyoxalate; isovalerylglycine; Succinylacetone; 2-Hydroxy-Isovalerate; 2-Methyl-3-Hydroxy-Valerate; 3-Hydroxy-3-Methyl-Glutarate; 3-Hydroxy-Glutarate; 3-Hydroxy-Adipate; 3-Hydroxy-Sebacic Acid; 3-Hydoxy-Suberic Acid; 4-Hydroxy-Butyrate; 7Z,10Z-Hexadecadienoic Acid; (Z,Z,Z)-7,10,13-Hexadecatrienoic Acid; Trans-Delta-2-Heptadecanoic Acid; 5,8,11,14,17-Eicosapentenoic Acid; N-acetyl-L-cysteine; 4-coumarate; 15(R)-HEPE; ecgonine-methyl ester; 12-hydroxy-arachidonate; 18-hydroxy-arachidonate; squalene; 5-guanidino-2-oxopentanoate; 4-androstene-3,17-dione; dehydroepiandrosterone; 5alpha-androstane-3,17-dione; 5alpha-androstane-3alpha,17beta-diol; estrone; 2-hydroxyestrone; 2-methoxyestradiol-17beta; 21-hydroxyallopregnanolone; 11-deoxycortisol; 11-deoxycorticosterone; pregnenolone; allopregnanolone; 17alpha-hydroxyprogesterone; 17alpha-hydroxypregnenolone; 5alpha-pregnane-3,20-dione; pregnenolone sulfate; 17alpha-hydroxypregnenolone sulfate; 24-hydroxycholesterol; 26-hydroxycholesterol; 25-hydroxycholesterol; desmosterol; cholesterol-sulfate; 3-iodo-L-tyrosine; 3,5-diiodo-L-tyrosine; 13-cis-retinoate; 9-cis-retinoate; 2,5-dihydroxybenzoate; 3,4-dihydroxymandelate; formyl-N-acetyl-5-methoxykynurenamine; peroxynitrite; (18R)-HEPE; 5(S)-HEPE; 5,15-DiHETE; 11-dehydro-thromboxane B2; 4-hydroxy-2-nonenal; homocysteine-thiolactone; gamma-glutamyl-cysteine; N8-acetylspermidine; 5-methoxytryptophol; melatonin; 6-hydroxymelatonin; picolinic acid; salsolinol; uroporphyrin I; N-methylhistamine; porphobilinogen; 1,3-diaminopropane; methylamine; propane-1,2-diol; L-xylulose; D-xylulose; malonic-dialdehyde; sphingosine; hexadecenoylcarnitine(9); imidazole-4-acetate; 5-hydroxytryptophol; 5,10-methylene-THF; protoporphyrin; aminoacetone; quinonoid dihydrobiopterin; sphinganine; selenomethionine; N1-acetylspermidine; calcitriol; pristanic acid; 12,13-hydroxyoctadec-9(z)-enoate; 9,10-hydroxyoctadec-12(Z)-enoate; fructose-1,6-bisphosphate; cocaine; 5-amino-2-oxopentanoic acid; apoC1; apoE; Dopamine 4-O-Sulphate; Dopamine-4-O-Glucuronide; Dopamine-3-O-Glucuronide; 5-S-glutathionyl-dopamine; glucosylceramide pool; GM3; CMP-N-acetylneuraminate; 3,4-Dihydroxyphenylethanol; PI pool; 12(S)-HHT; 5-S-glutathionyl-L-dopa; 5-S-Cysteinylglycine Dopa; Galactosyl Glucosyl Ceramide; GA1; Ganglioside Gm1; NADH; Ursodeoxycholic acid 3-sulfate; 12-HT or M-VI, 12-hydroxy tacrolimus; 1,4-Dihydroxy-midazolam; 2-hydroxy-atorvastatin-lactone-glucuronide; 3'-S-hydroxy-pravastatin; 3'-S-hydroxy-pravastatin-tetranor; 4-hydroxy-atorvastatin-lactone / para-hydroxy-atorvastatin lactone; acetaminophen/paracetamol; allopurinol; AM19 (cyclosporine); AM9 (cyclosporine); atorvastatin-lactone; cyclosporine; deoxy-fluvastatin-dinor; desacyl dehydro-pravastatin; fluvastatin; ibuprofen-R; Midazolam; acid metabolite of nifedipine; hydroxy metabolite of nifedipine; oxypurinol; pravastatin; sulphate-conjugate-acetaminophen; Tacrolimus; taurine conjugate of S-ibuprofen; 2-arachidonoylglycerol; TAG-chylomicron pool; 1,2-diacylglycerol-chylomicron pool; fatty acid-chylomicron pool; fatty acid-VLDL pool; 1-acylglycerol-VLDL pool; (10Z)-heptadecenoic acid; (11Z,14Z,17Z)-eicosatrienoic acid; (13Z)-eicosenoic acid; (13Z,16Z)-docosadienoic acid; (7Z)-tetradecenoic acid; 10,13,16-docosatriynoic acid; 12,15,18,21-tetracosatetraenoic acid.
Boundary reactions, extracellular, both ways: 13,16,19-docosatrienoic acid; 9-eicosenoic acid; cis-cetoleic acid; henicosanoic acid; mead acid; physeteric acid; tricosanoic acid; retinyl palmitate; biomass; chenodiol; LacCer pool; steroids; arachidonate derivatives; 1,2-diacylglycerol-LD-PC pool; dehydrocholic acid; omega-muricholic acid; taurohyocholic acid; glycohyocholic acid; glycohyodeoxycholic acid; glycodehydrocholic acid; hyocholic acid; tauro-omega-muricholic acid; taurodehydrocholic acid.

Subsystem: Exchange/demand reactions